Path2Models BMID000000142136: genome-scale metabolic model of Mycobacterium tuberculosis (strain CCDC5180)
Generated automatically from KEGG and MetaCyc with the SuBliMinaL Toolbox for the Path2Models project (PMID 24180668). The file also holds 1007 placeholder transport steps without genes, one for each metabolite, which are not listed.

The model has 946 reactions, 1957 metabolites and 636 genes. Metabolites by compartment: intracellular 963, extracellular 961, biomass 33.
The model assigns no subsystems; reactions are grouped by the KEGG pathway of their KEGG reaction, so a group may be only a fragment of its pathway. Arrows are two-way because the pipeline did not curate directions.

Subsystems (reactions, genes):
- Purine metabolism: 71, 59
- Fatty acid biosynthesis: 47, 13
- Porphyrin and chlorophyll metabolism: 43, 29
- Pyrimidine metabolism: 41, 42
- Glycolysis / Gluconeogenesis: 37, 42
- Pyruvate metabolism: 37, 56
- Arginine and proline metabolism: 36, 34
- Carbon fixation pathways in prokaryotes: 30, 88
- Alanine, aspartate and glutamate metabolism: 30, 28
- Methane metabolism: 28, 40
- Amino sugar and nucleotide sugar metabolism: 28, 28
- Cysteine and methionine metabolism: 28, 27
- Phenylalanine, tyrosine and tryptophan biosynthesis: 28, 18
- Citrate cycle (TCA cycle): 26, 40
- Starch and sucrose metabolism: 26, 26
- Fatty acid degradation: 25, 40
- Glycine, serine and threonine metabolism: 24, 32
- Valine, leucine and isoleucine biosynthesis: 24, 14
- Valine, leucine and isoleucine degradation: 22, 53
- One carbon pool by folate: 22, 15
- Aminoacyl-tRNA biosynthesis: 22, 23
- Folate biosynthesis: 21, 18
- Reactions with no subsystem: 20, 52
- Carbon fixation in photosynthetic organisms: 19, 17
- Pentose phosphate pathway: 19, 18
- Propanoate metabolism: 19, 46
- Tyrosine metabolism: 19, 10
- Pantothenate and CoA biosynthesis: 19, 20
- Glyoxylate and dicarboxylate metabolism: 17, 36
- Terpenoid backbone biosynthesis: 17, 25
- Nicotinate and nicotinamide metabolism: 17, 15
- Butanoate metabolism: 16, 63
- Glycerophospholipid metabolism: 16, 18
- Nitrogen metabolism: 15, 19
- Lysine biosynthesis: 15, 13
- Glutathione metabolism: 14, 14
- Fatty acid elongation: 14, 34
- Peptidoglycan biosynthesis: 14, 10
- Fructose and mannose metabolism: 13, 13
- Galactose metabolism: 13, 13
- Sulfur metabolism: 13, 12
- Biosynthesis of unsaturated fatty acids: 12, 11
- Ubiquinone and other terpenoid-quinone biosynthesis: 12, 11
- Phenylalanine metabolism: 12, 38
- Tryptophan metabolism: 11, 42
- Cyanoamino acid metabolism: 10, 8
- Histidine metabolism: 10, 12
- Chlorocyclohexane and chlorobenzene degradation: 10, 5
- Riboflavin metabolism: 10, 7
- Thiamine metabolism: 9, 9
- Biotin metabolism: 9, 10
- Inositol phosphate metabolism: 8, 8
- Taurine and hypotaurine metabolism: 8, 12
- beta-Alanine metabolism: 8, 28
- Selenocompound metabolism: 8, 9
- Streptomycin biosynthesis: 8, 10
- Vitamin B6 metabolism: 8, 5
- Limonene and pinene degradation: 8, 24
- Steroid degradation: 8, 11
- Benzoate degradation: 7, 38
- Geraniol degradation: 7, 23
- D-Glutamine and D-glutamate metabolism: 6, 10
- Lysine degradation: 5, 35
- Glycerolipid metabolism: 5, 5
- C5-Branched dibasic acid metabolism: 5, 10
- Xylene degradation: 5, 4
- Chloroalkane and chloroalkene degradation: 5, 6
- Pentose and glucuronate interconversions: 4, 4
- Aminobenzoate degradation: 4, 28
- Polyketide sugar unit biosynthesis: 4, 5
- Lipoic acid metabolism: 4, 2
- Phenylpropanoid biosynthesis: 4, 2
- Glucosinolate biosynthesis: 3, 2
- Isoquinoline alkaloid biosynthesis: 3, 4
- Dioxin degradation: 3, 4
- Tropane, piperidine and pyridine alkaloid biosynthesis: 3, 4
- Lipopolysaccharide biosynthesis: 3, 2
- Ether lipid metabolism: 3, 6
- Carotenoid biosynthesis: 3, 1
- Synthesis and degradation of ketone bodies: 2, 11
- Steroid biosynthesis: 2, 1
- Biosynthesis of siderophore group nonribosomal peptides: 2, 2
- Novobiocin biosynthesis: 2, 4
- Styrene degradation: 2, 5
- Caprolactam degradation: 2, 24
- Fluorobenzoate degradation: 2, 2
- D-Alanine metabolism: 2, 2
- Toluene degradation: 2, 2
- Naphthalene degradation: 2, 3
- Nitrotoluene degradation: 2, 4
- Primary bile acid biosynthesis: 2, 2
- Retinol metabolism: 2, 3
- Ascorbate and aldarate metabolism: 1, 1
- Atrazine degradation: 1, 3
- Betalain biosynthesis: 1, 1
- Benzoxazinoid biosynthesis: 1, 1
- Butirosin and neomycin biosynthesis: 1, 1
- Biosynthesis of vancomycin group antibiotics: 1, 2
- Tetracycline biosynthesis: 1, 3
- Aflatoxin biosynthesis: 1, 3
- Arachidonic acid metabolism: 1, 2
- Linoleic acid metabolism: 1, 1
- Zeatin biosynthesis: 1, 1
- Caffeine metabolism: 1, 1
- Steroid hormone biosynthesis: 1, 1
- Biosynthesis of ansamycins: 1, 1

Biomass reaction BIOMASS_REACTION: glycine + L-tyrosine zwitterion + L-aspartate(1-) + L-lysinium(1+) + L-threonine zwitterion + L-isoleucine zwitterion + L-leucine zwitterion + L-valine zwitterion + L-argininium(1+) + L-asparagine zwitterion + glutamate(1-) + L-glutamine zwitterion + L-proline + L-histidine zwitterion + L-alanine zwitterion + L-serine + L-cysteine zwitterion + L-methionine zwitterion + L-phenylalanine + L-tryptophan zwitterion + AMP + GMP(3-) + CMP + UMP(2-) + dAMP + dGMP(2-) + dCMP(2-) + dTMP + glycogen + ATP => ADP + phosphate + biomass